One subsystem of AGORA2 Vibrio mimicus VM223, a genome-scale metabolic model of Vibrio mimicus VM223, version 2.01: 17 reactions and 26 genes.

reaction | equation | compartment | EC | gene rule | PMID
Lysine biosynthesis AAA pathway 2/AcetylCoA to Lysine | N2-Acetyl-L-aminoadipyl-delta-phosphate + NADPH -> N2-Acetyl-L-aminoadipate semialdehyde + NADP+ + phosphate | cytosol | - | VMA_RS16500 or VMA_RS16960 or asd [WP_001263696.1] or DYA86_RS06820 [WP_000082622.1] | -
N2-(D-1-carboxylethyl)-L-lysine:NADP+ oxidoreductase (L-lysine-forming) | H2O + Lysopine + NADP+ <-> H+ + L-lysine + NADPH + Pyruvate | cytosol | - | VMA_RS03675 or WP_000437956.1 | -
Lysine 2,3-aminomutase (EC 5.4.3.2) | L-lysine <-> (3S)-3,6-Diaminohexanoate | cytosol | 5.4.3.2 | VMA_RS19670 | -
lysine decarboxylase | H+ + L-lysine -> 1,5-Diaminopentane + CO2 | cytosol | 4.1.1.18 | WP_042991294.1 or VMA_RS02015 | -
L-lysine:oxygen 6-oxidoreductase (deaminating) | H2O + L-lysine + O2 -> L-allysine + Hydrogen peroxide + Ammonium | cytosol | - | WP_000164624.1 | -
N6-(L-1,3-Dicarboxypropyl)-L-lysine:NAD+ oxidoreductase | H2O + NAD+ + L-saccharopinate(1-) <-> L-allysine + L-glutamate + H+ + NADH | cytosol | - | WP_000025722.1 | -
succinyldiaminopimelate transaminase | 2-Oxoglutarate + N-Succinyl-LL-2,6-diaminoheptanedioate <-> L-glutamate + N-Succinyl-2-L-amino-6-oxoheptanedioate | cytosol | 2.6.1.17 | 675820.3.3784_8.peg | -
Lysine racemase | L-lysine <-> D-lysine | cytosol | - | VMA_RS11435 | -
4-hydroxy-tetrahydrodipicolinate synthase | L-Aspartate 4-semialdehyde + Pyruvate <-> 4-hydroxy-tetrahydrodipicolinate + H2O + H+ | cytosol | - | 675820.3.1818.peg or 675820.3.3352.peg | -
4-hydroxy-tetrahydrodipicolinate reductase | 4-hydroxy-tetrahydrodipicolinate + H+ + NADH <-> H2O + NAD+ + 2,3,4,5-Tetrahydrodipicolinate | cytosol | - | 675820.3.3559.peg | -
tetrahydrodipicolinate succinylase | H2O + Succinyl-CoA + 2,3,4,5-Tetrahydrodipicolinate -> CoA + N-Succinyl-2-L-amino-6-oxoheptanedioate | cytosol | 2.3.1.117 | 675820.3.3504.peg | -
N-acetyl-L,L-diaminopimelate deacetylase | H2O + N6-Acetyl-LL-2,6-diaminoheptanedioate <-> LL-2,6-Diaminoheptanedioate + Acetate | cytosol | 3.5.1.47 | 675820.3.218_17.peg | -
diaminopimelate epimerase | LL-2,6-Diaminoheptanedioate <-> meso-2,6-Diaminoheptanedioate | cytosol | 5.1.1.7 | WP_000545408.1 or VMA_RS01110 | -
diaminopimelate decarboxylase | meso-2,6-Diaminoheptanedioate + H+ -> CO2 + L-lysine | cytosol | 4.1.1.20 | 675820.3.1505_22.peg or 675820.3.1527_22.peg or 675820.3.268_22.peg or 675820.3.938_22.peg | -
HMR 6975 | S-Adenosyl-L-methionine + Peptidyl-L-lysine -> Protein N6-Methyl-L-Lysine + S-Adenosyl-L-homocysteine | cytosol | 2.1.1.43 | VMA_RS12745 | -
S-Adenosyl-L-Methionine:Cytochrome-C-L-Lysine N6-Methyltransferase | Protein N6-Methyl-L-Lysine + S-Adenosyl-L-methionine -> Protein N6,N6-dimethyl-L-lysine + S-Adenosyl-L-homocysteine | cytosol | 2.1.1.43 | VMA_RS12745 | -
succinyl-diaminopimelate desuccinylase | H2O + N-Succinyl-LL-2,6-diaminoheptanedioate -> LL-2,6-Diaminoheptanedioate + Succinate | cytosol | 3.5.1.18 | 675820.3.3348.peg | -

Subsystem: Lysine metabolism